L_lactis_NZ9000 (DriesClose/Validation-PaRMMoSaHN): suberin monomers biosynthesis
Organism: an organism or community that the file does not name
50 reactions and 2 genes.

reaction | equation | compartment | EC | gene rule | PMID
rxn00873_c0: Butanoate:CoA ligase (AMP-forming) | ATP + CoA + Butyrate → PPi + H+ + AMP + Butyryl-CoA | cytosol | 6.2.1.2, 6.2.1.3 | KDHFCO_09475 | -
rxn01426_c0: S-Adenosyl-L-methionine:caffeoyl-CoA 3-O-methyltransferase | S-Adenosyl-L-methionine + Caffeoyl-CoA ⇌ H+ + S-Adenosyl-homocysteine + Feruloyl-CoA | cytosol | 2.1.1.104 | KDHFCO_09870 | -
rxn04432_c0: S-adenosyl-L-methionine:caffeoyl-CoA 3-O-methyltransferase | S-Adenosyl-L-methionine + 5-Hydroxyferuloyl-CoA ⇌ 2 H+ + S-Adenosyl-homocysteine + Sinapoyl-CoA | cytosol | 2.1.1.104 | KDHFCO_09870 | -
rxn01571_c0: Ferulate:CoA ligase (AMP-forming) | ATP + CoA + Ferulate → PPi + H+ + AMP + Feruloyl-CoA | cytosol | 6.2.1.34 | KDHFCO_09475 | -
rxn05247_c0: FACOAL140(ISO) | ATP + CoA + fa1 → PPi + AMP + fa1coa | cytosol | 6.2.1.2, 6.2.1.3 | KDHFCO_09475 | -
rxn05248_c0: FACOAL150(anteiso) | ATP + CoA + fa4 → PPi + AMP + fa4coa | cytosol | 6.2.1.2, 6.2.1.3 | KDHFCO_09475 | -
rxn05249_c0: FACOAL150(ISO) | ATP + CoA + fa3 → PPi + AMP + fa3coa | cytosol | 6.2.1.2, 6.2.1.3 | KDHFCO_09475 | -
rxn05250_c0: FACOAL160(ISO) | ATP + CoA + fa6 → PPi + AMP + fa6coa | cytosol | 6.2.1.2, 6.2.1.3 | KDHFCO_09475 | -
rxn05251_c0: FACOAL170(anteiso) | ATP + CoA + fa12 → PPi + AMP + fa12coa | cytosol | 6.2.1.2, 6.2.1.3 | KDHFCO_09475 | -
rxn05252_c0: FACOAL170(ISO) | ATP + CoA + fa11 → PPi + AMP + fa11coa | cytosol | 6.2.1.2, 6.2.1.3 | KDHFCO_09475 | -
rxn08448_c0: fatty-acid-CoA ligase (decanoate transport via vectoral Co-A coupling) | ATP [cytosol] + CoA [cytosol] + H+ [extracellular space] + Decanoate [extracellular space] → PPi [cytosol] + 2 H+ [cytosol] + AMP [cytosol] + Decanoyl-CoA [cytosol] | several | 6.2.1.2, 6.2.1.3 | KDHFCO_09475 | -
rxn08439_c0: decanoyl-CoA hydrolase | H2O + Decanoyl-CoA → H+ + CoA + Decanoate | cytosol | 3.1.2.2 | - | -
rxn09453_c0: fatty-acid--CoA ligase (decanoate), peroxisomal | ATP + CoA + Decanoate → PPi + H+ + AMP + Decanoyl-CoA | cytosol | 6.2.1.2, 6.2.1.3 | KDHFCO_09475 | -
rxn08449_c0: fatty-acid-CoA ligase (dodecanoate transport via vectoral Co-A coupling) | ATP [cytosol] + CoA [cytosol] + H+ [extracellular space] + ddca [extracellular space] → PPi [cytosol] + 2 H+ [cytosol] + AMP [cytosol] + Lauroyl-CoA [cytosol] | several | 6.2.1.2, 6.2.1.3 | KDHFCO_09475 | -
rxn08440_c0: lauroyl-CoA hydrolase | H2O + Lauroyl-CoA → H+ + CoA + ddca | cytosol | 3.1.2.2 | - | -
rxn09452_c0: acyl-coenzyme A ligase | ATP + CoA + ddca → PPi + H+ + AMP + Lauroyl-CoA | cytosol | 6.2.1.2, 6.2.1.3 | KDHFCO_09475 | -
rxn08450_c0: fatty-acid-CoA ligase (tetradecanoate transport via vectoral Co-A coupling) | ATP [cytosol] + CoA [cytosol] + H+ [extracellular space] + Myristic acid [extracellular space] → PPi [cytosol] + 2 H+ [cytosol] + AMP [cytosol] + Myristoyl-CoA [cytosol] | several | 6.2.1.2, 6.2.1.3 | KDHFCO_09475 | -
rxn08441_c0: myristoyl-CoA hydrolase | H2O + Myristoyl-CoA → H+ + CoA + Myristic acid | cytosol | 3.1.2.2 | - | -
rxn05736_c0: acyl-coenzyme A ligase | ATP + CoA + Myristic acid → PPi + H+ + AMP + Myristoyl-CoA | cytosol | 6.2.1.2, 6.2.1.3 | KDHFCO_09475 | -
rxn08451_c0: fatty-acid-CoA ligase (tetradecenoate transport via vectoral Co-A coupling) | ATP [cytosol] + CoA [cytosol] + H+ [extracellular space] + tetradecenoate [extracellular space] → PPi [cytosol] + H+ [cytosol] + AMP [cytosol] + Tetradecenoyl-CoA [cytosol] | several | 6.2.1.2, 6.2.1.3 | KDHFCO_09475 | -
rxn08452_c0: fatty-acid-CoA ligase (hexadecanoate transport via vectoral Co-A coupling) | ATP [cytosol] + CoA [cytosol] + H+ [extracellular space] + Palmitate [extracellular space] → PPi [cytosol] + 2 H+ [cytosol] + AMP [cytosol] + Palmitoyl-CoA [cytosol] | several | 6.2.1.2, 6.2.1.3 | KDHFCO_09475 | -
rxn00943_c0: Palmitoyl-CoA hydrolase | H2O + Palmitoyl-CoA → H+ + CoA + Palmitate | cytosol | 3.1.2.2 | - | -
rxn00947_c0: Palmitate:CoA ligase (AMP-forming) | ATP + CoA + Palmitate → PPi + H+ + AMP + Palmitoyl-CoA | cytosol | 6.2.1.2, 6.2.1.3 | KDHFCO_09475 | -
rxn08453_c0: fatty-acid-CoA ligase (hexadecenoate transport via vectoral Co-A coupling) | ATP [cytosol] + CoA [cytosol] + H+ [extracellular space] + hexadecenoate [extracellular space] → PPi [cytosol] + H+ [cytosol] + AMP [cytosol] + Hexadecenoyl-CoA [cytosol] | several | 6.2.1.2, 6.2.1.3 | KDHFCO_09475 | -
rxn08454_c0: fatty-acid-CoA ligase (octadecanoate transport via vectoral Co-A coupling) | ATP [cytosol] + CoA [cytosol] + H+ [extracellular space] + ocdca [extracellular space] → PPi [cytosol] + 2 H+ [cytosol] + AMP [cytosol] + strcoa [cytosol] | several | 6.2.1.2, 6.2.1.3 | KDHFCO_09475 | -
rxn08444_c0: Stearoyl-CoA hydrolase | H2O + strcoa → H+ + CoA + ocdca | cytosol | 3.1.2.2 | - | -
rxn09449_c0: acyl-coenzyme A ligase | ATP + CoA + ocdca → PPi + H+ + AMP + strcoa | cytosol | 6.2.1.2, 6.2.1.3 | KDHFCO_09475 | -
rxn08455_c0: fatty-acid-CoA ligase (octadecenoate transport via vectoral Co-A coupling) | ATP [cytosol] + CoA [cytosol] + H+ [extracellular space] + octadecenoate [extracellular space] → PPi [cytosol] + H+ [cytosol] + AMP [cytosol] + Octadecenoyl-CoA [cytosol] | several | 6.2.1.2, 6.2.1.3 | KDHFCO_09475 | -
rxn08456_c0: fatty-acid-CoA ligase (hexanoate transport via vectoral Co-A coupling) | ATP [cytosol] + CoA [cytosol] + H+ [extracellular space] + Hexanoate [extracellular space] → PPi [cytosol] + 2 H+ [cytosol] + AMP [cytosol] + Hexanoyl-CoA [cytosol] | several | 6.2.1.2, 6.2.1.3 | KDHFCO_09475 | -
rxn08457_c0: fatty-acid-CoA ligase (octanoate transport via vectoral Co-A coupling) | ATP [cytosol] + CoA [cytosol] + H+ [extracellular space] + octanoate [extracellular space] → PPi [cytosol] + 2 H+ [cytosol] + AMP [cytosol] + Octanoyl-CoA [cytosol] | several | 6.2.1.2, 6.2.1.3 | KDHFCO_09475 | -
rxn09444_c0: octanoyl-CoA ligase | ATP + CoA + octanoate → PPi + H+ + AMP + Octanoyl-CoA | cytosol | 6.2.1.2, 6.2.1.3 | KDHFCO_09475 | -
rxn09447_c0: fatty-acid--CoA ligase (octadecynoate) | ATP + CoA + octadecynoate → PPi + AMP + Octadecynoyl-CoA | cytosol | 6.2.1.2, 6.2.1.3 | KDHFCO_09475 | -
rxn10019_c0: fatty-acid--CoA ligase (Iso-C16:1) | ATP + CoA + Fatty acid (Iso-C16:1) ⇌ PPi + H+ + AMP + Iso-C16:1 CoA | cytosol | 6.2.1.2, 6.2.1.3 | KDHFCO_09475 | -
rxn10020_c0: fatty-acid--CoA ligase (anteiso-C17:1) | ATP + CoA + Fatty acid (Anteiso-C17:1) ⇌ PPi + H+ + AMP + Anteiso-C17:1 CoA | cytosol | 6.2.1.2, 6.2.1.3 | KDHFCO_09475 | -
rxn10021_c0: fatty-acid--CoA ligase (Iso-C17:1) | ATP + CoA + Fatty acid (Iso-C17:1) ⇌ PPi + H+ + AMP + Iso-C17:1 CoA | cytosol | 6.2.1.2, 6.2.1.3 | KDHFCO_09475 | -
rxn10404_c0: fatty-acid--CoA ligase (Iso-C14:0) | ATP + CoA + fa1 → PPi + AMP + Iso-C14:0 CoA | cytosol | 6.2.1.2, 6.2.1.3 | KDHFCO_09475 | -
rxn10405_c0: fatty-acid--CoA ligase (anteiso-C15:0) | ATP + CoA + fa4 → PPi + AMP + Anteiso-C15:0 CoA | cytosol | 6.2.1.2, 6.2.1.3 | KDHFCO_09475 | -
rxn10406_c0: fatty-acid--CoA ligase (Iso-C15:0) | ATP + CoA + fa3 → PPi + AMP + Iso-C15:0 CoA | cytosol | 6.2.1.2, 6.2.1.3 | KDHFCO_09475 | -
rxn10407_c0: fatty-acid--CoA ligase (Iso-C16:0) | ATP + CoA + fa6 → PPi + AMP + Iso-C16:0 CoA | cytosol | 6.2.1.2, 6.2.1.3 | KDHFCO_09475 | -
rxn10409_c0: fatty-acid--CoA ligase (Iso-C17:0) | ATP + CoA + fa11 → PPi + AMP + Iso-C17:0 CoA | cytosol | 6.2.1.2, 6.2.1.3 | KDHFCO_09475 | -
rxn11710_c0: Icosanoyl-CoA hydrolase | H2O + Icosanoyl-CoA → 2 H+ + CoA + Arachidic acid | cytosol | 3.1.2.2 | - | -
rxn11711_c0: Oleoyl-CoA hydrolase | H2O + Oleoyl-CoA → H+ + CoA + Oleate | cytosol | 3.1.2.2 | - | -
rxn12282_c0: acyl coa transferase (c18:1(c9)) | ATP + CoA + Oleate → PPi + H+ + AMP + cis-octadec-9-enoyl-coa | cytosol | 6.2.1.2, 6.2.1.3 | KDHFCO_09475 | -
rxn11712_c0: Linoleoyl-CoA hydrolase | H2O + Linoleoyl-CoA → 2 H+ + CoA + Linoleate | cytosol | 3.1.2.2 | - | -
rxn11713_c0: rxn11713 | H2O + alpha-Linolenoyl-CoA → 2 H+ + CoA + Linolenate | cytosol | 3.1.2.2 | - | -
rxn11714_c0: rxn11714 | H2O + (5Z,8Z,11Z,14Z,17Z)-Icosapentaenoyl-CoA → 2 H+ + CoA + Eicosapentaenoic acid | cytosol | 3.1.2.2 | - | -
rxn11715_c0: rxn11715 | H2O + (4Z,7Z,10Z,13Z,16Z,19Z)-Docosahexaenoyl-CoA → 2 H+ + CoA + Docosahexaenoic acid | cytosol | 3.1.2.2 | - | -
rxn11716_c0: rxn11716 | H2O + gamma-Linolenoyl-CoA → 2 H+ + CoA + Gamolenic acid | cytosol | 3.1.2.2 | - | -
rxn11717_c0: rxn11717 | H2O + 8,11,14-Icosatrienoyl-CoA → 2 H+ + CoA + 8,11,14-Icosatrienoate | cytosol | 3.1.2.2 | - | -
rxn11718_c0: rxn11718 | H2O + Arachidonyl-CoA → 2 H+ + CoA + Arachidonate | cytosol | 3.1.2.2 | - | -

Genes: KDHFCO_09475, KDHFCO_09870